One subsystem of filtered-Reactions.tbl (DriesClose/Validation-PaRMMoSaHN), a genome-scale metabolic model of an organism or community that the file does not name: 17 reactions and 2 genes.

reaction | equation | compartment | EC | gene rule | PMID
sn-Glycerol-3-phosphate:NAD+ 2-oxidoreductase | H+ + NADH + Glycerone-phosphate => NAD + Glycerol-3-phosphate | cytosol | 1.1.1.8 | KDHFCO_05840 | -
sn-Glycerol-3-phosphate:NADP+ 2-oxidoreductase | H+ + NADPH + Glycerone-phosphate => NADP + Glycerol-3-phosphate | cytosol | 1.1.1.94 | KDHFCO_05840 | -
CTP:phosphatidate cytidyltransferase | CTP + 1,2-diacyl-sn-glycerol 3-phosphate <=> PPi + H+ + CDP-diacylglycerol | cytosol | 2.7.7.41 | KDHFCO_12530 | -
CDP-diacylglycerol synthetase (n-C12:0) | CTP + 1,2-didodecanoyl-sn-glycerol 3-phosphate => PPi + H+ + CDP-1,2-didodecanoylglycerol | cytosol | 2.7.7.41 | KDHFCO_12530 | -
CDP-diacylglycerol synthetase (n-C14:0) | CTP + 1,2-ditetradecanoyl-sn-glycerol 3-phosphate => PPi + H+ + CDP-1,2-ditetradecanoylglycerol | cytosol | 2.7.7.41 | KDHFCO_12530 | -
CDP-diacylglycerol synthetase (n-C14:1) | CTP + 1,2-ditetradec-7-enoyl-sn-glycerol 3-phosphate => PPi + H+ + CDP-1,2-ditetradec-7-enoylglycerol | cytosol | 2.7.7.41 | KDHFCO_12530 | -
CDP-diacylglycerol synthetase (n-C16:0) | CTP + 1,2-dihexadecanoyl-sn-glycerol 3-phosphate => PPi + H+ + CDP-1,2-dihexadecanoylglycerol | cytosol | 2.7.7.41 | KDHFCO_12530 | -
CDP-diacylglycerol synthetase (n-C16:1) | CTP + 1,2-dihexadec-9-enoyl-sn-glycerol 3-phosphate => PPi + H+ + CDP-1,2-dihexadec-9-enoylglycerol | cytosol | 2.7.7.41 | KDHFCO_12530 | -
CDP-diacylglycerol synthetase (n-C18:0) | CTP + 1,2-dioctadecanoyl-sn-glycerol 3-phosphate => PPi + H+ + CDP-1,2-dioctadecanoylglycerol | cytosol | 2.7.7.41 | KDHFCO_12530 | -
CDP-diacylglycerol synthetase (n-C18:1) | CTP + 1,2-dioctadec-11-enoyl-sn-glycerol 3-phosphate => PPi + H+ + CDP-1,2-dioctadec-11-enoylglycerol | cytosol | 2.7.7.41 | KDHFCO_12530 | -
isoheptadecanoyl-phosphatidate cytidylyltransferase | CTP + 1,2-diisoheptadecanoyl-sn-glycerol 3-phosphate <=> PPi + H+ + CDP-1,2-diisoheptadecanoylglycerol | cytosol | 2.7.7.41 | KDHFCO_12530 | -
anteisoheptadecanoyl-phosphatidate cytidylyltransferase | CTP + 1,2-dianteisoheptadecanoyl-sn-glycerol 3-phosphate <=> PPi + H+ + CDP-1,2-dianteisoheptadecanoylglycerol | cytosol | 2.7.7.41 | KDHFCO_12530 | -
isotetradecanoyl-phosphatidate cytidylyltransferase | CTP + 1,2-diisotetradecanoyl-sn-glycerol 3-phosphate <=> PPi + H+ + CDP-1,2-diisotetradecanoylglycerol | cytosol | 2.7.7.41 | KDHFCO_12530 | -
isopentadecanoyl-phosphatidate cytidylyltransferase | CTP + 1,2-diisopentadecanoyl-sn-glycerol 3-phosphate <=> PPi + H+ + CDP-1,2-diisopentadecanoylglycerol | cytosol | 2.7.7.41 | KDHFCO_12530 | -
anteisopentadecanoyl-phosphatidate cytidylyltransferase | CTP + 1,2-dianteisopentadecanoyl-sn-glycerol 3-phosphate <=> PPi + H+ + CDP-1,2-dianteisopentadecanoylglycerol | cytosol | 2.7.7.41 | KDHFCO_12530 | -
isohexadecanoyl-phosphatidate cytidylyltransferase | CTP + 1,2-diisohexadecanoyl-sn-glycerol 3-phosphate <=> PPi + H+ + CDP-1,2-diisohexadecanoylglycerol | cytosol | 2.7.7.41 | KDHFCO_12530 | -
CDP-2-O-(3'-hydroxy)geranyl-3-O-geranyl-sn-glycerol synthase | CTP + 2-O-(3’-hydroxy)geranyl-3-O-geranyl-sn-glycerol => PPi + CDP-2-O-(3’-hydroxy)geranyl-3-O-geranyl-sn-glycerol | cytosol | 2.7.7.41 | KDHFCO_12530 | -

Genes: KDHFCO_05840, KDHFCO_12530

Subsystem: CDP-diacylglycerol biosynthesis I